Glutathione metabolism in Homo sapiens
Subsystem of blankName (saracardoso/Metabolic_Models), a genome-scale metabolic model of Homo sapiens. It holds 17 reactions and 33 genes.

reaction | equation | compartment | EC | gene rule | PMID
MAR03933 | formylglutathione + H+ + NADH <-> hydroxymethylglutathione + NAD+ | cytosol | 1.1.1.284 | ADH5 | 18288723
MAR03937 | formylglutathione + H2O -> formate + GSH + H+ | cytosol | 3.1.2.12 | ESD | 18288723
MAR04116 | 2 GSH + H2O2 -> GSSG + 2 H2O | cytosol | 1.11.1.9, 1.11.1.15 | GPX7 or PRDX1 or PRDX6 or PRDX5 or GPX8 or PRDX3 or GPX4 or PRDX2 or GPX2 or GPX6 or GPX3 or GPX5 or GPX1 | 12427732, 2229017, 25178, 28781, 4209402, 6882790, 7437054 Closed in the default model.
MAR03868 | GSSG + H+ + NADH -> 2 GSH + NAD+ | cytosol | 1.8.1.7 | GSR | 10781871, 12821209, 237878, 31912, 4380255, 8981046, 9621574 Closed in the default model.
MAR04175 | GSH + H2O -> cys-gly + glutamate | cytosol | 2.3.2.2, 3.4.11.4 | GGT5 or GGT1 or GGTLC2 or GGT7 or GGT2P or GGT6 or GGTLC3 | 1968061, 3511062 Closed in the default model.
MAR04328 | cys-gly + H2O -> cysteine + glycine | cytosol | 3.4.11.1, 3.4.11.2 | LAP3 or NPEPPS or ANPEP | 16189153, 9751082 Closed in the default model.
MAR04324 | ATP + cysteine + glutamate -> ADP + gamma-glutamyl-cysteine + H+ + Pi | cytosol | 6.3.2.2 | GCLC and GCLM | 10218110, 10978506
MAR04326 | ATP + gamma-glutamyl-cysteine + glycine -> ADP + GSH + H+ + Pi | cytosol | 6.3.2.3 | GSS | 10978506, 11080313, 2888673
MAR08769 | alanine [cytosol] + GSH [cytosol] -> (5-L-glutamyl)-L-amino acid [extracellular] + cys-gly [extracellular] | several | 2.3.2.2 | GGT5 or GGT1 or GGTLC2 or GGT7 or GGT2P or GGTLC1 or GGT6 | -
MAR08770 | (5-L-glutamyl)-L-amino acid [extracellular] -> 5-oxoproline [cytosol] + alanine [cytosol] | several | 2.3.2.4 | GGCT or GGACT | -
MAR03889 | 5-oxoproline + ATP + 2 H2O -> ADP + glutamate + H+ + Pi | cytosol | 3.5.2.9 | OPLAH | 10078874, 9516961 Closed in the default model.
MAR04329 | cys-gly + H2O -> cysteine + glycine | extracellular | 3.4.11.1, 3.4.11.2 | LAP3 or NPEPPS or ANPEP | 16189153, 9751082 Closed in the default model.
MAR04708 | gamma-glutamyl-cysteine -> 5-oxoproline + cysteine | cytosol | 2.3.2.4 | GGCT or GGACT | 6137189
MAR04120 | 2 GSH + H2O2 -> GSSG + 2 H2O | extracellular | 1.11.1.9, 1.11.1.15 | GPX7 or PRDX1 or PRDX6 or PRDX5 or GPX8 or PRDX3 or GPX4 or PRDX2 or GPX2 or GPX6 or GPX3 or GPX5 or GPX1 | 12427732, 2229017, 25178, 28781, 4209402, 6882790, 7437054
MAR04176 | GSH + H2O -> cys-gly + glutamate | extracellular | 2.3.2.2, 3.4.11.4 | GGT5 or GGT1 or GGTLC2 or GGT7 or GGT2P or GGT6 or GGTLC3 | 1968061, 3511062 Closed in the default model.
MAR03869 | GSSG + H+ + NADH -> 2 GSH + NAD+ | mitochondria | 1.8.1.7 | GSR | 10781871, 12821209, 237878, 31912, 4380255, 8981046, 9621574
MAR04121 | 2 GSH + H2O2 -> GSSG + 2 H2O | mitochondria | 1.11.1.9, 1.11.1.15 | GPX7 or PRDX1 or PRDX6 or PRDX5 or GPX8 or PRDX3 or GPX4 or PRDX2 or GPX2 or GPX6 or GPX3 or GPX5 or GPX1 | 12427732, 2229017, 25178, 28781, 4209402, 6882790, 7437054 Closed in the default model.